One subsystem of Lactobacillus agilis strain Marseille (Tjmoutinho/Lactobacillus), a genome-scale metabolic model of Ligilactobacillus agilis: 9 reactions and 13 genes.
The model file names no subsystems; reactions are grouped by the subsystem or pathway that their identifiers have in BiGG, VMH, KEGG or MetaCyc, so a group may be only a fragment of its pathway.

1. D-xylose aldose-ketose-isomerase, EC 5.3.1.5
   Xylose <-> D-Lyxulose  (cytosol)
   Genes: 1601_._5_._peg_._164

2. UTP:alpha-D-glucose-1-phosphate uridylyltransferase, EC 2.7.7.9
   UTP + Glucose-1-phosphate <-> PPi + UDP-glucose  (cytosol)
   Genes: 1601_._5_._peg_._1611 or 1601_._5_._peg_._1846 or 1601_._5_._peg_._428

3. UDP-glucose:NAD+ 6-oxidoreductase, EC 1.1.1.22
   H2O + 2 NAD + UDP-glucose <-> 2 NADH + 3 H+ + UDPglucuronate  (cytosol)
   Genes: 1601_._5_._peg_._1850

4. rxn05122, EC 3.2.1.67
   H2O + Digalacturonate <-> 2 D-Galacturonate  (cytosol)
   Genes: 1601_._5_._peg_._1172

5. ATP:L-xylulose 1-phosphotransferase, EC 2.7.1.5
   ATP + L-Lyxulose <-> ADP + H+ + L-Xylulose 1-phosphate  (cytosol)
   Genes: 1601_._5_._peg_._1664

6. L-xylulose 1-phosphate glycolaldehyde-lyase (glycerone-phosphate-forming), EC 4.1.2.19
   L-Xylulose 1-phosphate <-> Glycerone-phosphate + Glycolaldehyde  (cytosol)
   Genes: 1601_._5_._peg_._87

7. L-ribulose-5-phosphate 3-epimerase, EC 5.-.-.-, 5.1.3.1, 5.1.3.22
   L-ribulose-5-phosphate <-> L-Xylulose 5-phosphate  (cytosol)
   Genes: 1601_._5_._peg_._91

8. L-Arabitol:NADP+ 1-oxidoreductase, EC 1.1.1.21
   NADP + L-Lyxitol <-> NADPH + H+ + L-Arabinose  (cytosol)
   Genes: 1601_._5_._peg_._1258 or 1601_._5_._peg_._943

9. L-Arabinose aldose-ketose-isomerase, EC 5.3.1.4
   L-Arabinose <-> L-Ribulose  (cytosol)
   Genes: 1601_._5_._peg_._1236 or 1601_._5_._peg_._1450

Genes: 1601_._5_._peg_._1850, 1601_._5_._peg_._1236, 1601_._5_._peg_._1450, 1601_._5_._peg_._164, 1601_._5_._peg_._1611, 1601_._5_._peg_._1846, 1601_._5_._peg_._428, 1601_._5_._peg_._1172, 1601_._5_._peg_._1664, 1601_._5_._peg_._91, 1601_._5_._peg_._1258, 1601_._5_._peg_._943, 1601_._5_._peg_._87

Subsystem: Pentose and glucuronate interconversions